Model Exported from COBRA Toolbox (emilpaulitz/PCM): galactolipid synthesis, eukaryotic pathway
Organism: an organism or community that the file does not name
9 reactions and 3 genes.

reaction | equation | compartment | EC | gene rule | PMID
monogalactosyldiacylglycerol synthase | UDP-alpha-D-galactose [chloroplast] + [GL0201] DG(18:2(9Z,12Z)/18:2(9Z,12Z)) [chloroplastMembrane] -> Uridine diphosphate [chloroplast] + H+, proton [chloroplast] + [GL0501] MGDG(18:2(9Z,12Z)/18:2(9Z,12Z)) [chloroplastMembrane] | several | 2.4.1.46 | - | 11553816
omega-6 fatty acid desaturase, chloroplastic | O2, oxygen [chloroplast] + 2 H+, proton [chloroplast] + 2 Reduced ferredoxin [chloroplast] + [GL0501] MGDG(18:1(9Z)/18:2(9Z,12Z)) [chloroplastMembrane] -> 2 H2O, water [chloroplast] + 2 Oxidized ferredoxin [chloroplast] + [GL0501] MGDG(18:2(9Z,12Z)/18:2(9Z,12Z)) [chloroplastMembrane] | several | 1.14.19.23 | ATSus_1_4G38200 | -
sn-2 acyl-lipid omega-3 desaturase, chloroplastic | O2, oxygen [chloroplast] + 2 H+, proton [chloroplast] + 2 Reduced ferredoxin [chloroplast] + [GL0501] MGDG(18:2(9Z,12Z)/18:2(9Z,12Z)) [chloroplastMembrane] -> 2 H2O, water [chloroplast] + 2 Oxidized ferredoxin [chloroplast] + [GL0501] MGDG(18:2(9Z,12Z)_18:3(9Z,12Z,15Z)) [chloroplastMembrane] | several | 1.14.19.35 | ATSus_1_3G20060 or ATSus_1_5G14330 | 15545277
sn-2 acyl-lipid omega-3 desaturase, chloroplastic | O2, oxygen [chloroplast] + 2 H+, proton [chloroplast] + 2 Reduced ferredoxin [chloroplast] + [GL0501] MGDG(18:2(9Z,12Z)_18:3(9Z,12Z,15Z)) [chloroplastMembrane] -> 2 H2O, water [chloroplast] + 2 Oxidized ferredoxin [chloroplast] + [GL0501] MGDG(18:3(9Z,12Z,15Z)/18:3(9Z,12Z,15Z)) [chloroplastMembrane] | several | 1.14.19.35 | ATSus_1_3G20060 or ATSus_1_5G14330 | 15545277
sn-2 acyl-lipid omega-3 desaturase, chloroplastic | O2, oxygen [chloroplast] + 2 H+, proton [chloroplast] + 2 Reduced ferredoxin [chloroplast] + [GL0501] MGDG(16:0/18:2(9Z,12Z)), eukaryotic [chloroplastMembrane] -> 2 H2O, water [chloroplast] + 2 Oxidized ferredoxin [chloroplast] + [GL0501] MGDG(16:0/18:3(9Z,12Z,15Z)), eukaryotic [chloroplastMembrane] | several | 1.14.19.35 | ATSus_1_3G20060 or ATSus_1_5G14330 | 15545277
omega-6 fatty acid desaturase, chloroplastic | O2, oxygen [chloroplast] + 2 H+, proton [chloroplast] + 2 Reduced ferredoxin [chloroplast] + [GL0501] DGDG(18:1(9Z)_18:2(9Z,12Z)) [chloroplastMembrane] -> 2 H2O, water [chloroplast] + 2 Oxidized ferredoxin [chloroplast] + [GL0501] DGDG(18:2(9Z,12Z)/18:2(9Z,12Z)) [chloroplastMembrane] | several | 1.14.19.23 | ATSus_1_4G38200 | -
sn-2 acyl-lipid omega-3 desaturase, chloroplastic | O2, oxygen [chloroplast] + 2 H+, proton [chloroplast] + 2 Reduced ferredoxin [chloroplast] + [GL0501] DGDG(18:2(9Z,12Z)/18:2(9Z,12Z)) [chloroplastMembrane] -> 2 H2O, water [chloroplast] + 2 Oxidized ferredoxin [chloroplast] + [GL0501] DGDG(18:2(9Z,12Z)_18:3(9Z,12Z,15Z)) [chloroplastMembrane] | several | 1.14.19.35 | ATSus_1_3G20060 or ATSus_1_5G14330 | 15545277
sn-2 acyl-lipid omega-3 desaturase, chloroplastic | O2, oxygen [chloroplast] + 2 H+, proton [chloroplast] + 2 Reduced ferredoxin [chloroplast] + [GL0501] DGDG(18:2(9Z,12Z)_18:3(9Z,12Z,15Z)) [chloroplastMembrane] -> 2 H2O, water [chloroplast] + 2 Oxidized ferredoxin [chloroplast] + [GL0501] DGDG(18:3(9Z,12Z,15Z)/18:3(9Z,12Z,15Z)) [chloroplastMembrane] | several | 1.14.19.35 | ATSus_1_3G20060 or ATSus_1_5G14330 | 15545277
sn-2 acyl-lipid omega-3 desaturase, chloroplastic | O2, oxygen [chloroplast] + 2 H+, proton [chloroplast] + 2 Reduced ferredoxin [chloroplast] + [GL0501] DGDG(16:0/18:2(9Z,12Z)), eukaryotic [chloroplastMembrane] -> 2 H2O, water [chloroplast] + 2 Oxidized ferredoxin [chloroplast] + [GL0501] DGDG(16:0/18:3(9Z,12Z,15Z)), eukaryotic [chloroplastMembrane] | several | 1.14.19.35 | ATSus_1_3G20060 or ATSus_1_5G14330 | 15545277